Flagellar assembly - Desulfuromonas sp. AOP6
KEGG pathway dep02040
Organism: Desulfuromonas sp. AOP6 (Prokaryotes > Bacteria > Thermodesulfobacteriota > Desulfuromonas)
The steps and any description are KEGG's general ones. This genome's genes are matched to them by orthology.
Class: Cellular Processes > Cell motility

[Genes]
AOP6_0892: hypothetical protein [K02408]
fliF (AOP6_0893): flagellar M-ring protein [K02409]
fliG (AOP6_0894): flagellar motor switch protein FliG [K02410]
AOP6_0895: hypothetical protein [K02411]
fliI (AOP6_0896): flagellum-specific ATP synthase FliI [K02412; EC 7.4.2.8]
AOP6_0897: hypothetical protein [K02413]
fliL (AOP6_0905): flagellar basal body protein FliL [K02415]
fliM (AOP6_0906): flagellar motor switch protein FliM [K02416]
fliN (AOP6_0907): flagellar motor switch protein FliN [K02417]
AOP6_0908: hypothetical protein [K02418]
fliP (AOP6_0909): flagellar biosynthetic protein FliP [K02419]
fliQ (AOP6_0910): flagellar biosynthetic protein FliQ [K02420]
fliR (AOP6_0911): flagellar biosynthetic protein FliR [K02421]
flhA (AOP6_0913): flagellar biosynthesis protein FlhA [K02400]
flhB (AOP6_0912): flagellar biosynthetic protein FlhB [K02401]
AOP6_0920: hypothetical protein [K02386]
flgB (AOP6_0890): flagellar basal body rod protein FlgB [K02387]
flgC (AOP6_0891): flagellar basal-body rod protein FlgC [K02388]
flgD (AOP6_0900): basal-body rod modification protein FlgD [K02389]
flgE (AOP6_0902): flagellar hook protein FlgE [K02390]
flgF (AOP6_0918): flagellar basal-body rod protein FlgF [K02391]
flgG (AOP6_0919): flagellar basal-body rod protein FlgG [K02392]
flgH (AOP6_0921): flagellar L-ring protein [K02393]
flgI (AOP6_0922): flagellar P-ring protein [K02394]
flgK (AOP6_0927): flagellar hook-associated protein 1 [K02396]
flgL (AOP6_0928): flagellar hook-associated protein FlgL [K02397]
AOP6_0932: flagellin [K02406]
fliD (AOP6_0934): flagellar hook-associated protein 2 [K02407]
fliS (AOP6_0935): flagellar protein FliS [K02422]
motA-1 (AOP6_0903): chemotaxis protein MotA [K02556]
AOP6_0904: chemotaxis protein MotB [K02557]
AOP6_0925: hypothetical protein [K02398]
rpoD (AOP6_0395): RNA polymerase sigma factor RpoD [K03086]
rpoS (AOP6_1576): RNA polymerase sigma-38 factor, stationary phase [K03086]
rpoN (AOP6_1336): RNA polymerase sigma-54 factor [K03092]
fliA (AOP6_0916): DNA-directed RNA polymerase sigma-70 factor [K02405]
